One subsystem of Path2Models BMID000000142125, a genome-scale metabolic model of Blattabacterium sp. (Panesthia angustipennis spadica) str. BPAA: 17 reactions and 27 genes.
The model assigns no subsystems; reactions are grouped by the KEGG pathway of their KEGG reaction, so a group may be only a fragment of its pathway. Arrows are two-way because the pipeline did not curate directions.

1. Succinate:CoA ligase (ADP-forming), EC 6.2.1.4, 6.2.1.5
   ADP + phosphate + succinyl-CoA(5-) <-> CoA + succinate(2-) + ATP  (intracellular)
   Genes: BPAA_048 or BPAA_593
   KEGG R00405

2. Succinate:(acceptor) oxidoreductase, EC 1.3.5.1, 1.3.99.1
   H(+) + succinate(2-) + FAD <-> H(+) + FADH2 + fumarate(2-)  (intracellular)
   Genes: BPAA_481 or BPAA_482 or BPAA_483
   KEGG R00408

3. (S)-malate hydro-lyase (fumarate-forming), EC 4.2.1.2
   H2O + fumarate(2-) <-> (S)-malate  (intracellular)
   Genes: BPAA_102
   KEGG R01082

4. (S)-malate:NAD+ oxidoreductase, EC 1.1.1.299, 1.1.1.37, 1.1.1.38
   H(+) + NADH(2-) + oxaloacetate <-> NAD(+) + (S)-malate  (intracellular)
   Genes: BPAA_023
   KEGG R00342

5. succinyl-CoA:malate CoA-transferase, EC 2.8.3.-
   succinyl-CoA(5-) + (S)-malate <-> (S)-malyl-CoA + succinate(2-)  (intracellular)
   Genes: BPAA_048 or BPAA_593
   KEGG R00406

6. 5-methyltetrahydrofolate:NAD+ oxidoreductase, EC 1.5.1.20
   H(+) + NADH(2-) + (6R)-5,10-methylenetetrahydrofolate <-> 5-methyltetrahydrofolate(2-) + NAD(+)  (intracellular)
   Genes: BPAA_198
   KEGG R07168

7. isocitrate hydro-lyase (cis-aconitate-forming), EC 4.2.1.3
   H2O + cis-aconitate(3-) <-> isocitrate(3-)  (intracellular)
   Genes: BPAA_616
   KEGG R01900

8. Isocitrate:NADP+ oxidoreductase (decarboxylating), EC 1.1.1.42
   CO(2) + 2-oxoglutarate + NADPH <-> NADP(+) + isocitrate(3-)  (intracellular)
   Genes: BPAA_365
   KEGG R00267

9. 5,10-methylenetetrahydrofolate:NADP+ oxidoreductase, EC 1.5.1.5
   (6R)-5,10-methylenetetrahydrofolate + NADP(+) <-> (6R)-5,10-methenyltetrahydrofolate + NADPH  (intracellular)
   Genes: BPAA_201
   KEGG R01220

10. 5,10-Methenyltetrahydrofolate 5-hydrolase (decyclizing), EC 3.5.4.9, 6.3.4.3
   H2O + (6R)-5,10-methenyltetrahydrofolate <-> H(+) + 10-formyltetrahydrofolate(2-)  (intracellular)
   Genes: BPAA_201
   KEGG R01655

11. Formate:tetrahydrofolate ligase (ADP-forming), EC 3.5.4.9, 6.3.4.3
   ATP + formate + (6S)-5,6,7,8-tetrahydrofolate <-> 10-formyltetrahydrofolate(2-) + ADP + phosphate  (intracellular)
   Genes: BPAA_162 or BPAA_163
   KEGG R00943

12. citrate hydro-lyase (cis-aconitate-forming), EC 4.2.1.3, 4.2.1.4
   H2O + cis-aconitate(3-) <-> citrate  (intracellular)
   Genes: BPAA_616
   KEGG R01325

13. acetyl-CoA:oxaloacetate C-acetyltransferase [(pro-S)-carboxymethyl-forming, ADP-phosphorylating], EC 2.3.3.8, 4.1.3.6
   CoA + citrate + ATP <-> acetyl-CoA(4-) + oxaloacetate + ADP + phosphate  (intracellular)
   Genes: BPAA_098
   KEGG R00352

14. Acetyl-CoA:carbon-dioxide ligase (ADP-forming), EC 6.4.1.2
   H(+) + malonyl-CoA(5-) + ADP + phosphate <-> acetyl-CoA(4-) + ATP + bicarbonate  (intracellular)
   Genes: BPAA_120 or BPAA_121 or BPAA_166 or BPAA_480
   KEGG R00742

15. pyruvate:ferredoxin 2-oxidoreductase (CoA-acetylating), EC 1.2.7.-, 1.2.7.1
   H(+) + CO(2) + reduced ferredoxin + acetyl-CoA(4-) <-> CoA + oxidized ferredoxin + pyruvate  (intracellular)
   Genes: BPAA_197 or BPAA_421 or BPAA_487 or BPAA_535 or BPAA_536
   KEGG R01196

16. 2-oxoglutarate:ferredoxin oxidoreductase (decarboxylating), EC 1.2.7.3
   2 H(+) + CO(2) + 2 reduced ferredoxin + succinyl-CoA(5-) <-> CoA + 2 oxidized ferredoxin + 2-oxoglutarate  (intracellular)
   Genes: BPAA_005 or BPAA_043 or BPAA_044 or BPAA_421 or BPAA_487
   KEGG R01197

17. phosphate:oxaloacetate carboxy-lyase (adding phosphate;phosphoenolpyruvate-forming), EC 4.1.1.31
   H(+) + oxaloacetate + phosphate <-> CO(2) + H2O + phosphoenolpyruvate  (intracellular)
   Genes: BPAA_556
   KEGG R00345

Subsystem: Carbon fixation pathways in prokaryotes